output (mishakula-group/BioEMMA_article): MUC-GLYCAN DEG
Organism: an organism or community that the file does not name
53 reactions and 6 genes.

- H2O + Chitobiose => 2 N-Acetyl-D-glucosamine in the cytosol. chitobiose N-acetylglucosaminohydrolase (EC 3.2.1.52), encoded by BJKHBEAE_01380.
- H2O + Galactosylglycerol => Glycerol + Galactose in the cytosol. Galactosylglycerol galactohydrolase (EC 3.2.1.22), encoded by BJKHBEAE_01807.
- H2O + Galactinol => Galactose + L-Inositol in the cytosol. 3-O-alpha-D-Galactosyl-1D-myo-inositol galactohydrolase (EC 3.2.1.22), encoded by BJKHBEAE_01807.
- H2O + Epimelibiose => Galactose + D-Mannose in the cytosol. Epimelibiose galactohydrolase (EC 3.2.1.22), encoded by BJKHBEAE_01807.
- H2O + Lactose-6-phosphate => Phosphate + LACT in the cytosol. glycosyl hydrolase family 35 protein (EC 3.2.1.23), encoded by BJKHBEAE_01884 or BJKHBEAE_02054 or BJKHBEAE_02363 or BJKHBEAE_03358.
- H2O + LACT => D-Glucose + Galactose in the cytosol. Lactose galactohydrolase (EC 3.2.1.108), encoded by BJKHBEAE_01884 or BJKHBEAE_02054 or BJKHBEAE_02363 or BJKHBEAE_03358.
- H2O + LACT => Galactose + ALPHA-D-GLUCOSE in the cytosol. Lactose galactohydrolase (EC 3.2.1.108), encoded by BJKHBEAE_01884 or BJKHBEAE_02054 or BJKHBEAE_02363 or BJKHBEAE_03358.
- H2O + Melibiitol => Sorbitol + Galactose in the cytosol. Melibiitol galactohydrolase (EC 3.2.1.22), encoded by BJKHBEAE_01807.
- H2O + D-Galactosyl-D-galactosyl-D-glucosyl-N-acylsphingosine => Galactose + LacCer in the cytosol. D-Galactosyl-D-galactosyl-D-glucosyl-N-acylsphingosine (EC 3.2.1.22), encoded by BJKHBEAE_01807.
- H2O + LacCer => beta D-Galactose + Glucocerebroside in the cytosol. beta-D-Galactosyl-1,4-beta-D-glucosylceramide galactohydrolase (EC 3.2.1.23), encoded by BJKHBEAE_01884 or BJKHBEAE_02054 or BJKHBEAE_02363 or BJKHBEAE_03358.
- H2O + LacCer => Galactose + Glucocerebroside in the cytosol. beta-D-Galactosyl-1,4-beta-D-glucosylceramide galactohydrolase (EC 3.2.1.23), encoded by BJKHBEAE_01884 or BJKHBEAE_02054 or BJKHBEAE_02363 or BJKHBEAE_03358.
- H2O + LacCer => Glucocerebroside + alpha-D-Galactose in the cytosol. R06099 (EC 3.2.1.23), encoded by BJKHBEAE_01884 or BJKHBEAE_02054 or BJKHBEAE_02363 or BJKHBEAE_03358.
- H2O + Stachyose => Galactose + Melitose in the cytosol. a-galactosidase (stachyose) (EC 3.2.1.22), encoded by BJKHBEAE_01807.
- H2O + Melitose => Sucrose + Galactose in the cytosol. Raffinose galactohydrolase (EC 3.2.1.22), encoded by BJKHBEAE_01807.
- H2O + Melitose => Sucrose + beta D-Galactose in the cytosol. Raffinose galactohydrolase (EC 3.2.1.22), encoded by BJKHBEAE_01807.
- H2O + Melitose => Sucrose + alpha-D-Galactose in the cytosol. Raffinose galactohydrolase (EC 3.2.1.22), encoded by BJKHBEAE_01807.
- H2O + Digalactosylceramide <=> Galactose + Cerebroside in the cytosol. alpha-galactosidase, putative / melibiase, putative / alpha-D-galactoside galactohydrolase, putative (EC 3.2.1.22), encoded by BJKHBEAE_01807.
- H2O + DGDG <=> Galactose + MGDG in the cytosol. alpha-galactosidase, putative / melibiase, putative / alpha-D-galactoside galactohydrolase, putative (EC 3.2.1.22), encoded by BJKHBEAE_01807.
- H2O + GM1 <=> Galactose + GM2 in the cytosol. glycosyl hydrolase family 35 protein (EC 3.2.1.23), encoded by BJKHBEAE_01884 or BJKHBEAE_02054 or BJKHBEAE_02363 or BJKHBEAE_03358.
- H2O + GM2 => N-Acetyl-D-chondrosamine + GM3 in the cytosol. N-Acetyl-D-galactosaminyl-(N-acetylneuraminyl)-D-galactosyl-D- glucosylceramide N-acetylhexosaminohydrolase (EC 3.2.1.52), encoded by BJKHBEAE_01380.
- H2O + GM2 => GM3 + N-Acetyl-beta-D-galactosamine in the cytosol. N-Acetyl-D-galactosaminyl-(N-acetylneuraminyl)-D-galactosyl-D- glucosylceramide N-acetylhexosaminohydrolase (EC 3.2.1.52), encoded by BJKHBEAE_01380.
- H2O + Globoside => N-Acetyl-D-chondrosamine + Trihexosylceramide in the cytosol. Trihexosylceramide N-acetylhexosaminohydrolase (EC 3.2.1.52), encoded by BJKHBEAE_01380.
- H2O + 3-Ketolactose => beta-D-Glucose + 3-Keto-beta-D-galactose in the cytosol. 3-Ketolactose galactohydrolase (EC 3.2.1.23), encoded by BJKHBEAE_01884 or BJKHBEAE_02054 or BJKHBEAE_02363 or BJKHBEAE_03358.
- H2O + GA1 => Galactose + GA2 in the cytosol. Gal-beta1->3GalNAc-beta1->4Gal-beta1->4Glc-beta1->1'Cer galactohydrolase (EC 3.2.1.23), encoded by BJKHBEAE_01884 or BJKHBEAE_02054 or BJKHBEAE_02363 or BJKHBEAE_03358.
- H2O + GA2 => LacCer + N-Acetyl-D-chondrosamine in the cytosol. beta-D-Galactosyl-1,4-beta-D-glucosylceramide N-acetylhexosaminohydrolase (EC 3.2.1.52), encoded by BJKHBEAE_01380.
- H2O + GA2 => LacCer + N-Acetyl-beta-D-galactosamine in the cytosol. beta-D-Galactosyl-1,4-beta-D-glucosylceramide N-acetylhexosaminohydrolase (EC 3.2.1.52), encoded by BJKHBEAE_01380.
- H2O + Manninotriose => Galactose + Melibiose in the cytosol. rxn03838 (EC 3.2.1.22), encoded by BJKHBEAE_01807.
- H2O + Melibiose => D-Glucose + Galactose in the cytosol. melibiose galactohydrolase (EC 3.2.1.22), encoded by BJKHBEAE_01807.
- H2O + Melibiose => beta-D-Glucose + alpha-D-Galactose in the cytosol. alpha-D-galactosidase (EC 3.2.1.22), encoded by BJKHBEAE_01807.
- H2O + Melibiose => ALPHA-D-GLUCOSE + alpha-D-Galactose in the cytosol. melibiose galactohydrolase (EC 3.2.1.22), encoded by BJKHBEAE_01807.
- H2O + Digalactosylceramide => Galactose + Cerebroside in the cytosol. Digalactosylceramide galactohydrolase (EC 3.2.1.22), encoded by BJKHBEAE_01807.
- H2O + DGDG => Galactose + MGDG in the cytosol. Digalactosyl-diacylglycerol galactohydrolase (EC 3.2.1.22), encoded by BJKHBEAE_01807.
- H2O + GM1 => Galactose + GM2 in the cytosol. D-Galactosyl-N-acetyl-D-galactosaminyl-(N-acetylneuraminyl)-D- galactosyl-D-glucosylceramide galactohydrolase (EC 3.2.1.23), encoded by BJKHBEAE_01884 or BJKHBEAE_02054 or BJKHBEAE_02363 or BJKHBEAE_03358.
- H2O + Chitobiose => 2 N-Acetyl-beta-D-glucosamine in the cytosol. chitobiose N-acetylglucosaminohydrolase (EC 3.2.1.52), encoded by BJKHBEAE_01380.
- H2O + Galactosylglycerol => Glycerol + beta D-Galactose in the cytosol. Galactosylglycerol galactohydrolase (EC 3.2.1.22), encoded by BJKHBEAE_01807.
- H2O + Galactosylglycerol => Glycerol + alpha-D-Galactose in the cytosol. Galactosylglycerol galactohydrolase (EC 3.2.1.22), encoded by BJKHBEAE_01807.
- H2O + Galactinol => L-Inositol + beta D-Galactose in the cytosol. 1-alpha-D-Galactosyl-myo-inositol galactohydrolase (EC 3.2.1.22), encoded by BJKHBEAE_01807.
- H2O + Galactinol => L-Inositol + alpha-D-Galactose in the cytosol. 1-alpha-D-Galactosyl-myo-inositol galactohydrolase (EC 3.2.1.22), encoded by BJKHBEAE_01807.
- H2O + Epimelibiose => alpha-D-Galactose + ALPHA-D-MANNOSE in the cytosol. Epimelibiose galactohydrolase (EC 3.2.1.22), encoded by BJKHBEAE_01807.
- H2O + Melibiitol => Sorbitol + beta D-Galactose in the cytosol. Melibiitol galactohydrolase (EC 3.2.1.22), encoded by BJKHBEAE_01807.
- H2O + Melibiitol => Sorbitol + alpha-D-Galactose in the cytosol. Melibiitol galactohydrolase (EC 3.2.1.22), encoded by BJKHBEAE_01807.
- H2O + Stachyose => Melitose + beta D-Galactose in the cytosol. R03634 (EC 3.2.1.22), encoded by BJKHBEAE_01807.
- H2O + Stachyose => Melitose + alpha-D-Galactose in the cytosol. R03634 (EC 3.2.1.22), encoded by BJKHBEAE_01807.
- H2O + Digalactosylceramide => beta D-Galactose + Cerebroside in the cytosol. Digalactosylceramide galactohydrolase (EC 3.2.1.22), encoded by BJKHBEAE_01807.
- H2O + Digalactosylceramide => Cerebroside + alpha-D-Galactose in the cytosol. Digalactosylceramide galactohydrolase (EC 3.2.1.22), encoded by BJKHBEAE_01807.
- H2O + Globoside => Trihexosylceramide + N-Acetyl-beta-D-galactosamine in the cytosol. Trihexosylceramide N-acetylhexosaminohydrolase (EC 3.2.1.52), encoded by BJKHBEAE_01380.
- H2O + 2,3-Di-O-acyl-1-O-(6-O-alpha-D-galactosyl-beta-D-galactosyl)-D- glycerol => beta D-Galactose + MGDG in the cytosol. Digalactosyl-diacylglycerol galactohydrolase (EC 3.2.1.22), encoded by BJKHBEAE_01807.
- H2O + 2,3-Di-O-acyl-1-O-(6-O-alpha-D-galactosyl-beta-D-galactosyl)-D- glycerol => MGDG + alpha-D-Galactose in the cytosol. Digalactosyl-diacylglycerol galactohydrolase (EC 3.2.1.22), encoded by BJKHBEAE_01807.
- H2O + GM1 => beta D-Galactose + GM2 in the cytosol. D-Galactosyl-N-acetyl-D-galactosaminyl-(N-acetylneuraminyl)-D- galactosyl-D-glucosylceramide galactohydrolase (EC 3.2.1.23), encoded by BJKHBEAE_01884 or BJKHBEAE_02054 or BJKHBEAE_02363 or BJKHBEAE_03358.
- H2O + GM1 => GM2 + alpha-D-Galactose in the cytosol. D-Galactosyl-N-acetyl-D-galactosaminyl-(N-acetylneuraminyl)-D- galactosyl-D-glucosylceramide galactohydrolase (EC 3.2.1.23), encoded by BJKHBEAE_01884 or BJKHBEAE_02054 or BJKHBEAE_02363 or BJKHBEAE_03358.
- H2O + GA1 => beta D-Galactose + GA2 in the cytosol. Gal-beta1->3GalNAc-beta1->4Gal-beta1->4Glc-beta1->1'Cer galactohydrolase (EC 3.2.1.23), encoded by BJKHBEAE_01884 or BJKHBEAE_02054 or BJKHBEAE_02363 or BJKHBEAE_03358.
- H2O + GA1 => GA2 + alpha-D-Galactose in the cytosol. Gal-beta1->3GalNAc-beta1->4Gal-beta1->4Glc-beta1->1'Cer galactohydrolase (EC 3.2.1.23), encoded by BJKHBEAE_01884 or BJKHBEAE_02054 or BJKHBEAE_02363 or BJKHBEAE_03358.
- H2O + Manninotriose => Melibiose + alpha-D-Galactose in the cytosol. R05549 (EC 3.2.1.22), encoded by BJKHBEAE_01807.

Genes: BJKHBEAE_01380, BJKHBEAE_01884, BJKHBEAE_02054, BJKHBEAE_02363, BJKHBEAE_03358, BJKHBEAE_01807